Pathway: Quorum sensing - Rhodococcus sp. RDE2
KEGG pathway rhrd02024
Organism: Rhodococcus sp. RDE2 (Prokaryotes > Bacteria > Actinomycetota > Rhodococcus)
Genes are placed on KEGG's reference pathway by orthology. The organism may not use every step.
Only part of this genome's gene assignments is listed here.
Class: Cellular Processes > Cellular community - prokaryotes

## Genes
* gadB (RDE2_31890): glutamate decarboxylase [K01580; EC 4.1.1.15]
* aroF (RDE2_08670): 3-deoxy-7-phosphoheptulonate synthase [K01626; EC 2.5.1.54]
* RDE2_30000: 3-deoxy-7-phosphoheptulonate synthase [K01626; EC 2.5.1.54]
* trpE (RDE2_28920): anthranilate synthase component I [K01657; EC 4.1.3.27]
* RDE2_14120: putative long-chain-fatty-acid--CoA ligase FadD [K01897; EC 6.2.1.3]
* RDE2_25740: long-chain-fatty-acid--CoA ligase [K01897; EC 6.2.1.3]
* RDE2_28170: branched-chain amino acid transport system permease protein [K01997]
* RDE2_28210: branched-chain amino acid transport system substrate-binding protein [K01999]
* RDE2_36490: preprotein translocase subunit SecE [K03073]
* RDE2_22130: preprotein translocase subunit SecG [K03075]
* secY (RDE2_35180): preprotein translocase subunit SecY [K03076]
* ffh (RDE2_19050): signal recognition particle subunit SRP54 [K03106; EC 3.6.5.4]
* RDE2_19010: fused signal recognition particle receptor [K03110]
* RDE2_21300: preprotein translocase subunit YajC [K03210]
* RDE2_04050: oligopeptide transport system ATP-binding protein [K10823, K15583]
* RDE2_03820: CRP/FNR family transcriptional regulator, cyclic AMP receptor protein [K10914]
* RDE2_22010: diaminohydroxyphosphoribosylaminopyrimidine deaminase / 5-amino-6-(5-phosphoribosylamino)uracil reductase [K11752; EC 3.5.4.26, 1.1.1.193]
* RDE2_04020: oligopeptide transport system substrate-binding protein [K15580]
* RDE2_04040: oligopeptide transport system permease protein [K15582]
